EMBL GEMs Bacillus flexus KLBMP 4941: Transport, Inner Membrane
Organism: Bacillus flexus KLBMP 4941
87 reactions and 31 genes.
The model file names no subsystems; reactions are grouped by the subsystem or pathway that their identifiers have in BiGG, VMH, KEGG or MetaCyc, so a group may be only a fragment of its pathway.

reaction | equation | compartment | EC | gene rule | PMID
1,2 diacylglycerol transport via flipping (periplasm to cytoplasm, n-C12:0) | 1,2-Diacyl-sn-glycerol (didodecanoyl, n-C12:0) [periplasm] => 1,2-Diacyl-sn-glycerol (didodecanoyl, n-C12:0) [cytosol] | several | - | - | -
1,2 diacylglycerol transport via flipping (periplasm to cytoplasm, n-C14:0) | 1,2-Diacyl-sn-glycerol (ditetradecanoyl, n-C14:0) [periplasm] => 1,2-Diacyl-sn-glycerol (ditetradecanoyl, n-C14:0) [cytosol] | several | - | - | -
1,2 diacylglycerol transport via flipping (periplasm to cytoplasm, n-C16:1) | 1,2-Diacyl-sn-glycerol (dihexadec-9-enoyl, n-C16:1) [periplasm] => 1,2-Diacyl-sn-glycerol (dihexadec-9-enoyl, n-C16:1) [cytosol] | several | - | - | -
2-Acyl-sn-glycero-3-phosphatidate (n-C18:1) transporter via facilitated diffusion (periplasm) | 2-octadec-11-enoyl-sn-glycerol 3-phosphate [periplasm] => 2-octadec-11-enoyl-sn-glycerol 3-phosphate [cytosol] | several | - | - | -
2-Acyl-sn-glycero-3-phosphoethanolamine (n-C12:0) transporter via facilitated diffusion (periplasm) | 2-Acyl-sn-glycero-3-phosphoethanolamine (n-C12:0) [periplasm] => 2-Acyl-sn-glycero-3-phosphoethanolamine (n-C12:0) [cytosol] | several | - | - | -
2-Acyl-sn-glycero-3-phosphoethanolamine (n-C14:1) transporter via facilitated diffusion (periplasm) | 2-Acyl-sn-glycero-3-phosphoethanolamine (n-C14:1) [periplasm] => 2-Acyl-sn-glycero-3-phosphoethanolamine (n-C14:1) [cytosol] | several | - | - | -
2-Acyl-sn-glycero-3-phosphoethanolamine (n-C16:0) transporter via facilitated diffusion (periplasm) | 2-Acyl-sn-glycero-3-phosphoethanolamine (n-C16:0) [periplasm] => 2-Acyl-sn-glycero-3-phosphoethanolamine (n-C16:0) [cytosol] | several | - | - | -
2-Acyl-sn-glycero-3-phosphoethanolamine (n-C16:1) transporter via facilitated diffusion (periplasm) | 2-Acyl-sn-glycero-3-phosphoethanolamine (n-C16:1) [periplasm] => 2-Acyl-sn-glycero-3-phosphoethanolamine (n-C16:1) [cytosol] | several | - | - | -
2-Acyl-sn-glycero-3-phosphoethanolamine (n-C18:0) transporter via facilitated diffusion (periplasm) | 2-Acyl-sn-glycero-3-phosphoethanolamine (n-C18:0) [periplasm] => 2-Acyl-sn-glycero-3-phosphoethanolamine (n-C18:0) [cytosol] | several | - | - | -
2-Acyl-sn-glycero-3-phosphoethanolamine (n-C18:1) transporter via facilitated diffusion (periplasm) | 2-Acyl-sn-glycero-3-phosphoethanolamine (n-C18:1) [periplasm] => 2-Acyl-sn-glycero-3-phosphoethanolamine (n-C18:1) [cytosol] | several | - | - | -
2-Acyl-sn-glycero-3-phosphoglycerol (n-C12:0) transporter via facilitated diffusion (periplasm) | 2-Acyl-sn-glycero-3-phosphoglycerol (n-C12:0) [periplasm] => 2-Acyl-sn-glycero-3-phosphoglycerol (n-C12:0) [cytosol] | several | - | - | -
2DHGLCNkt tpp | H+ [periplasm] + 2-Dehydro-D-gluconate [periplasm] => H+ [cytosol] + 2-Dehydro-D-gluconate [cytosol] | several | - | - | -
3OXOADPt LPAREN pp RPAREN | H+ [periplasm] + 3-Oxoadipate [periplasm] <=> H+ [cytosol] + 3-Oxoadipate [cytosol] | several | - | - | -
4 hydroxyphenylacetate transport in via proton symport periplasm | H+ [periplasm] + 4-Hydroxyphenylacetate [periplasm] => H+ [cytosol] + 4-Hydroxyphenylacetate [cytosol] | several | - | LZP85_RS09675 | -
5-Dehydro-D-gluconate transport via proton symport, reversible (periplasm) | 5-Dehydro-D-gluconate [periplasm] + H+ [periplasm] <=> 5-Dehydro-D-gluconate [cytosol] + H+ [cytosol] | several | - | WP_078990359.1 | -
Adenine transport via proton symport (reversible) (periplasm) | Adenine [periplasm] + H+ [periplasm] <=> Adenine [cytosol] + H+ [cytosol] | several | - | LZP85_RS03450 | -
Aspartate transport via proton symport (2 H) (periplasm) | L-Aspartate [periplasm] + 2 H+ [periplasm] => L-Aspartate [cytosol] + 2 H+ [cytosol] | several | - | WP_025910346.1 | -
L-aspartate transport in via proton symport (periplasm) | L-Aspartate [periplasm] + H+ [periplasm] => L-Aspartate [cytosol] + H+ [cytosol] | several | - | WP_025910071.1 | -
Butanol transport via proton symport (periplasm) | H+ [periplasm] + Butanol [periplasm] <=> H+ [cytosol] + Butanol [cytosol] | several | - | - | -
Benzoate transport in via proton symport (periplasm) | H+ [periplasm] + Benzoate [periplasm] => H+ [cytosol] + Benzoate [cytosol] | several | - | WP_078990386.1 | -
L-Cysteinylglycine (Cys-Gly) transport via ABC system (periplasm) | ATP [cytosol] + H2O [cytosol] + Cys-Gly [periplasm] => ADP [cytosol] + Cys-Gly [cytosol] + H+ [cytosol] + Phosphate [cytosol] | several | - | - | -
CO2 transporter via diffusion (periplasm) | CO2 [periplasm] <=> CO2 [cytosol] | several | - | none (spontaneous) | -
L-carnitine outward transport (H+ antiport) | L-Carnitine [periplasm] + H+ [periplasm] <=> L-Carnitine [cytosol] + H+ [cytosol] | several | - | - | -
Ethanol reversible transport via diffusion (periplasm) | Ethanol [periplasm] <=> Ethanol [cytosol] | several | - | none (spontaneous) | -
Formamide transport | Formamide [cytosol] <=> Formamide [periplasm] | several | - | - | -
D-fructose transport via PEP:Pyr PTS (periplasm) | Phosphoenolpyruvate [cytosol] + D-Fructose [periplasm] => D-Fructose 1-phosphate [cytosol] + Pyruvate [cytosol] | several | - | - | -
Fumarate transport via proton symport (2 H) (periplasm) | Fumarate [periplasm] + 2 H+ [periplasm] => Fumarate [cytosol] + 2 H+ [cytosol] | several | - | WP_025910346.1 | -
D-gluconate transport via proton symport, reversible (periplasm) | D-Gluconate [periplasm] + H+ [periplasm] <=> D-Gluconate [cytosol] + H+ [cytosol] | several | - | LZP85_RS02630 or WP_078990359.1 | -
L-glutamate transport via proton symport, reversible (periplasm) | L-Glutamate [periplasm] + H+ [periplasm] <=> L-Glutamate [cytosol] + H+ [cytosol] | several | - | WP_025910071.1 | -
Glycerol-3-phosphate : phosphate antiporter (periplasm) | Phosphate [cytosol] + Glycerol 3-phosphate [periplasm] => Glycerol 3-phosphate [cytosol] + Phosphate [periplasm] | several | - | - | -
Glycolate transport via proton symport, reversible (periplasm) | Glycolate [periplasm] + H+ [periplasm] <=> Glycolate [cytosol] + H+ [cytosol] | several | - | WP_078990482.1 | -
Glycerol transport via channel (periplasm) | Glycerol [cytosol] <=> Glycerol [periplasm] | several | - | none (spontaneous) | -
Glutathione export via ABC system (cytoplasm to periplasm) | ATP [cytosol] + Reduced glutathione [cytosol] + H2O [cytosol] => ADP [cytosol] + H+ [cytosol] + Phosphate [cytosol] + Reduced glutathione [periplasm] | several | - | WP_078989433.1 or (WP_078990035.1 and WP_078990036.1) | -
Guanine transport in via proton symport (periplasm) | Guanine [periplasm] + H+ [periplasm] => Guanine [cytosol] + H+ [cytosol] | several | - | LZP85_RS03450 | -
H2O transport via diffusion (periplasm) | H2O [periplasm] <=> H2O [cytosol] | several | - | none (spontaneous) | -
Hexanoate transport via proton symport, reversible (periplasm) | H+ [periplasm] + Hexanoate (n-C6:0) [periplasm] <=> H+ [cytosol] + Hexanoate (n-C6:0) [cytosol] | several | - | - | -
Hypoxanthine transport in via proton symport (periplasm) | H+ [periplasm] + Hypoxanthine [periplasm] => H+ [cytosol] + Hypoxanthine [cytosol] | several | - | LZP85_RS03450 | -
ICITt kt | H+ [periplasm] + Isocitrate [periplasm] <=> H+ [cytosol] + Isocitrate [cytosol] | several | - | WP_078990144.1 | -
L-idonate transport via proton symport, reversible (periplasm) | H+ [periplasm] + L-Idonate [periplasm] <=> H+ [cytosol] + L-Idonate [cytosol] | several | 3.6.3 | WP_078990359.1 | -
L-alanyl-D-glutamate transport in via proton symport (periplasm) | L-alanine-D-glutamate [periplasm] + H+ [periplasm] => L-alanine-D-glutamate [cytosol] + H+ [cytosol] | several | - | WP_061786706.1 | -
L-lysine transport out via proton antiport (cytoplasm to periplasm) | L-Lysine [cytosol] + H+ [periplasm] => H+ [cytosol] + L-Lysine [periplasm] | several | - | WP_078990329.1 | -
Malate transport via proton symport (2 H) (periplasm) | 2 H+ [periplasm] + L-Malate [periplasm] => 2 H+ [cytosol] + L-Malate [cytosol] | several | - | WP_025910346.1 | -
Melibiose transport in via antiport (periplasm) | Melibiose [cytosol] + H+ [periplasm] => H+ [cytosol] + Melibiose [periplasm] | several | - | WP_061785941.1 | -
Methanol reversible transport via diffusion (periplasm) | Methanol [periplasm] <=> Methanol [cytosol] | several | - | none (spontaneous) | -
Mannitol transport via PEP:Pyr PTS (periplasm) | Phosphoenolpyruvate [cytosol] + D-Mannitol [periplasm] => D-Mannitol 1-phosphate [cytosol] + Pyruvate [cytosol] | several | - | WP_078989111.1 and WP_078990480.1 | -
Oxaloacetate transport via proton symport 2 H  periplasm | 2 H+ [periplasm] + Oxaloacetate [periplasm] => 2 H+ [cytosol] + Oxaloacetate [cytosol] | several | - | WP_025910346.1 | -
Orotate transport via proton symport (2 H) (periplasm) | 2 H+ [periplasm] + Orotate [periplasm] => 2 H+ [cytosol] + Orotate [cytosol] | several | - | WP_025910346.1 | -
Oxalate:Formate antiporter (periplasm) | Formate [cytosol] + Oxalate [periplasm] <=> Oxalate [cytosol] + Formate [periplasm] | several | - | - | -
Phosphatidate transport via ABC system (n-C12:0, periplasm) | ATP [cytosol] + H2O [cytosol] + 1,2-didodecanoyl-sn-glycerol 3-phosphate [cytosol] => ADP [cytosol] + H+ [cytosol] + Phosphate [cytosol] + 1,2-didodecanoyl-sn-glycerol 3-phosphate [periplasm] | several | - | WP_061786174.1 or WP_078989596.1 | -
Phosphatidate transport via ABC system (n-C14:0, periplasm) | ATP [cytosol] + H2O [cytosol] + 1,2-ditetradecanoyl-sn-glycerol 3-phosphate [cytosol] => ADP [cytosol] + H+ [cytosol] + Phosphate [cytosol] + 1,2-ditetradecanoyl-sn-glycerol 3-phosphate [periplasm] | several | - | WP_061786174.1 or WP_078989596.1 | -
Phosphatidate transport via ABC system (n-C16:0, periplasm) | ATP [cytosol] + H2O [cytosol] + 1,2-dihexadecanoyl-sn-glycerol 3-phosphate [cytosol] => ADP [cytosol] + H+ [cytosol] + Phosphate [cytosol] + 1,2-dihexadecanoyl-sn-glycerol 3-phosphate [periplasm] | several | - | WP_061786174.1 or WP_078989596.1 | -
Phosphatidate transport via ABC system (n-C16:1, periplasm) | ATP [cytosol] + H2O [cytosol] + 1,2-dihexadec-9-enoyl-sn-glycerol 3-phosphate [cytosol] => ADP [cytosol] + H+ [cytosol] + Phosphate [cytosol] + 1,2-dihexadec-9-enoyl-sn-glycerol 3-phosphate [periplasm] | several | - | WP_061786174.1 or WP_078989596.1 | -
Phosphatidate transport via ABC system (n-C18:1, periplasm) | ATP [cytosol] + H2O [cytosol] + 1,2-dioctadec-11-enoyl-sn-glycerol 3-phosphate [cytosol] => ADP [cytosol] + H+ [cytosol] + Phosphate [cytosol] + 1,2-dioctadec-11-enoyl-sn-glycerol 3-phosphate [periplasm] | several | - | WP_061786174.1 or WP_078989596.1 | -
Phosphatidylethanolamine transport via ABC system (n-C12:0, periplasm) | ATP [cytosol] + H2O [cytosol] + Phosphatidylethanolamine (didodecanoyl, n-C12:0) [cytosol] => ADP [cytosol] + H+ [cytosol] + Phosphate [cytosol] + Phosphatidylethanolamine (didodecanoyl, n-C12:0) [periplasm] | several | - | WP_061786174.1 or WP_078989432.1 or WP_078989596.1 | -
Phosphatidylethanolamine transport via ABC system (n-C14:0, periplasm) | ATP [cytosol] + H2O [cytosol] + Phosphatidylethanolamine (ditetradecanoyl, n-C14:0) [cytosol] => ADP [cytosol] + H+ [cytosol] + Phosphate [cytosol] + Phosphatidylethanolamine (ditetradecanoyl, n-C14:0) [periplasm] | several | - | WP_061786174.1 or WP_078989596.1 | -
Phosphatidylethanolamine transport via ABC system (n-C14:1, periplasm) | ATP [cytosol] + H2O [cytosol] + Phosphatidylethanolamine (ditetradec-7-enoyl, n-C14:1) [cytosol] => ADP [cytosol] + H+ [cytosol] + Phosphate [cytosol] + Phosphatidylethanolamine (ditetradec-7-enoyl, n-C14:1) [periplasm] | several | - | WP_061786174.1 or WP_078989596.1 | -
Phosphatidylethanolamine transport via ABC system (n-C16:0, periplasm) | ATP [cytosol] + H2O [cytosol] + Phosphatidylethanolamine (dihexadecanoyl, n-C16:0) [cytosol] => ADP [cytosol] + H+ [cytosol] + Phosphate [cytosol] + Phosphatidylethanolamine (dihexadecanoyl, n-C16:0) [periplasm] | several | - | WP_061786174.1 or WP_078989432.1 or WP_078989596.1 | -
Phosphatidylethanolamine transport via ABC system (n-C16:1, periplasm) | ATP [cytosol] + H2O [cytosol] + Phosphatidylethanolamine (dihexadec-9enoyl, n-C16:1) [cytosol] => ADP [cytosol] + H+ [cytosol] + Phosphate [cytosol] + Phosphatidylethanolamine (dihexadec-9enoyl, n-C16:1) [periplasm] | several | - | WP_061786174.1 or WP_078989432.1 or WP_078989596.1 | -
Phosphatidylethanolamine transport via ABC system (n-C18:0, periplasm) | ATP [cytosol] + H2O [cytosol] + Phosphatidylethanolamine (dioctadecanoyl, n-C18:0) [cytosol] => ADP [cytosol] + H+ [cytosol] + Phosphate [cytosol] + Phosphatidylethanolamine (dioctadecanoyl, n-C18:0) [periplasm] | several | - | WP_061786174.1 or WP_078989432.1 or WP_078989596.1 | -
Phosphatidylethanolamine transport via ABC system (n-C18:1, periplasm) | ATP [cytosol] + H2O [cytosol] + Phosphatidylethanolamine (dioctadec-11-enoyl, n-C18:1) [cytosol] => ADP [cytosol] + H+ [cytosol] + Phosphate [cytosol] + Phosphatidylethanolamine (dioctadec-11-enoyl, n-C18:1) [periplasm] | several | - | WP_061786174.1 or WP_078989432.1 or WP_078989596.1 | -
Phosphatidylglycerol transport via ABC system (n-C12:0, periplasm) | ATP [cytosol] + H2O [cytosol] + Phosphatidylglycerol (didodecanoyl, n-C12:0) [cytosol] => ADP [cytosol] + H+ [cytosol] + Phosphate [cytosol] + Phosphatidylglycerol (didodecanoyl, n-C12:0) [periplasm] | several | - | WP_061786174.1 or WP_078989596.1 | -
Protoheme transport via ABC system (periplasm) | ATP [cytosol] + H2O [cytosol] + Protoheme [cytosol] => ADP [cytosol] + H+ [cytosol] + Phosphate [cytosol] + Protoheme [periplasm] | several | 3.6.3.41 | yajC and tgt and WP_078989244.1 | -
Pantothenate sodium symporter (periplasm) | Sodium [periplasm] + (R)-Pantothenate [periplasm] => Sodium [cytosol] + (R)-Pantothenate [cytosol] | several | - | WP_078989613.1 | -
Na+/Propionate symporter (periplasm) | Sodium [periplasm] + Propionate (n-C3:0) [periplasm] => Sodium [cytosol] + Propionate (n-C3:0) [cytosol] | several | - | WP_078989402.1 | -
L-proline reversible transport via proton symport (periplasm) | H+ [periplasm] + L-Proline [periplasm] <=> H+ [cytosol] + L-Proline [cytosol] | several | - | - | -
Na+/Proline-L symporter (periplasm) | Sodium [periplasm] + L-Proline [periplasm] => Sodium [cytosol] + L-Proline [cytosol] | several | - | WP_078989402.1 | -
L-serine reversible transport via proton symport (periplasm) | H+ [periplasm] + L-Serine [periplasm] <=> H+ [cytosol] + L-Serine [cytosol] | several | - | - | -
L-serine via sodium symport (periplasm) | Sodium [periplasm] + L-Serine [periplasm] => Sodium [cytosol] + L-Serine [cytosol] | several | - | WP_061786588.1 | -
Spermidine transport out via proton antiport (periplasm) | Spermidine [cytosol] + H+ [periplasm] => H+ [cytosol] + Spermidine [periplasm] | several | - | LZP85_RS03590 and LZP85_RS11425 | -
Taurine transport via ABC system (periplasm) | ATP [cytosol] + H2O [cytosol] + Taurine [periplasm] => ADP [cytosol] + H+ [cytosol] + Phosphate [cytosol] + Taurine [cytosol] | several | 3.6.3.36 | - | -
L-threonine reversible transport via proton symport (periplasm) | H+ [periplasm] + L-Threonine [periplasm] <=> H+ [cytosol] + L-Threonine [cytosol] | several | - | - | -
L-threonine  via sodium symport (periplasm) | Sodium [periplasm] + L-Threonine [periplasm] => Sodium [cytosol] + L-Threonine [cytosol] | several | - | WP_061786588.1 | -
Uridine transport in via proton symport (periplasm) | H+ [periplasm] + Uridine [periplasm] <=> H+ [cytosol] + Uridine [cytosol] | several | - | - | -
L-arabinose transport via proton symport (periplasm) | L-Arabinose [periplasm] + H+ [periplasm] <=> L-Arabinose [cytosol] + H+ [cytosol] | several | - | - | -
L-arabinose transport via proton antiport (periplasm) | L-Arabinose [cytosol] + H+ [periplasm] => H+ [cytosol] + L-Arabinose [periplasm] | several | - | WP_061785941.1 | -
Citrate transport out via proton antiport (periplasm) | Citrate [cytosol] + H+ [periplasm] => H+ [cytosol] + Citrate [periplasm] | several | - | - | -
CITt kt | Citrate [periplasm] + H+ [periplasm] => Citrate [cytosol] + H+ [cytosol] | several | - | WP_078990144.1 | -
L-cysteine export via ABC system (cytoplasm to periplasm) | ATP [cytosol] + L-Cysteine [cytosol] + H2O [cytosol] => ADP [cytosol] + H+ [cytosol] + Phosphate [cytosol] + L-Cysteine [periplasm] | several | 3.6.3.21 | WP_078990035.1 and WP_078990036.1 | -
L-cysteine uptake via ABC system (periplasm) | ATP [cytosol] + H2O [cytosol] + L-Cysteine [periplasm] => ADP [cytosol] + L-Cysteine [cytosol] + H+ [cytosol] + Phosphate [cytosol] | several | 3.6.3.21 | - | -
D-arabinose transport via ABC system (periplasm) | ATP [cytosol] + H2O [cytosol] + D Arabinose [periplasm] => ADP [cytosol] + H+ [cytosol] + Phosphate [cytosol] + D Arabinose [cytosol] | several | - | - | -
D-arabinose transport via proton antiport (periplasm) | H+ [periplasm] + D Arabinose [cytosol] => H+ [cytosol] + D Arabinose [periplasm] | several | - | WP_061785941.1 or LZP85_RS11635 | -
Indole transport via proton symport, irreversible (periplasm) | H+ [cytosol] + Indole [cytosol] => H+ [periplasm] + Indole [periplasm] | several | - | LZP85_RS02415 | -
Indole transport via proton symport, reversible (periplasm) | H+ [periplasm] + Indole [periplasm] <=> H+ [cytosol] + Indole [cytosol] | several | - | - | -
Lactose transport via proton aniport (periplasm) | Lactose [cytosol] + H+ [periplasm] => H+ [cytosol] + Lactose [periplasm] | several | - | WP_061785941.1 | -
Lactose transport via proton symport (periplasm) | H+ [periplasm] + Lactose [periplasm] <=> H+ [cytosol] + Lactose [cytosol] | several | - | WP_078989526.1 | -
Succinate transport via proton symport (2 H) (periplasm) | 2 H+ [periplasm] + Succinate [periplasm] => 2 H+ [cytosol] + Succinate [cytosol] | several | - | WP_025910346.1 | -
Succinate transport out via proton antiport (periplasm) | Succinate [cytosol] + H+ [periplasm] => H+ [cytosol] + Succinate [periplasm] | several | - | - | -

Genes: LZP85_RS09675, WP_078990359.1, LZP85_RS03450, WP_061785941.1, WP_025910346.1, WP_025910071.1, WP_078990386.1, WP_078990144.1, WP_078990035.1, WP_078990036.1, LZP85_RS11635, LZP85_RS02630, WP_078990482.1, WP_078989433.1, LZP85_RS02415, WP_061786706.1, WP_078989526.1, WP_078990329.1, WP_078989111.1, WP_078990480.1, WP_061786174.1, WP_078989596.1, WP_078989432.1, yajC, tgt, WP_078989244.1, WP_078989613.1, WP_078989402.1, WP_061786588.1, LZP85_RS03590, LZP85_RS11425